GCF_902166105.1 (pascalaldo/bigg_models_data): Histidine metabolism
Organism: an organism or community that the file does not name
10 reactions and 13 genes.
The model file names no subsystems; reactions are grouped by the subsystem or pathway that their identifiers have in BiGG, VMH, KEGG or MetaCyc, so a group may be only a fragment of its pathway.

- ATP + Alpha-D-Ribose 5-phosphate ⇌ AMP + H+ + 5-Phospho-alpha-D-ribose 1-diphosphate in the cytosol. Phosphoribosylpyrophosphate synthetase (EC 2.7.6.1), encoded by CLOINNGCF_902166105_09360. MetaNetX MNXR103215.
- ATP + 5-Phospho-alpha-D-ribose 1-diphosphate → Diphosphate + 1-(5-Phosphoribosyl)-ATP in the cytosol. ATP phosphoribosyltransferase (EC 2.4.2.17), encoded by CLOINNGCF_902166105_15050. Rhea 18473, 18474; KEGG R01071; MetaNetX MNXR96132.
- H2O + 1-(5-Phosphoribosyl)-ATP → H+ + Diphosphate + 1-(5-Phosphoribosyl)-AMP in the cytosol. Phosphoribosyl-ATP pyrophosphatase (EC 3.6.1.31), encoded by CLOINNGCF_902166105_15090. Rhea 22828, 22829; KEGG R04035; MetaNetX MNXR103155.
- H2O + 1-(5-Phosphoribosyl)-AMP → 1-(5-Phosphoribosyl)-5-[(5-phosphoribosylamino)methylideneamino]imidazole-4-carboxamide in the cytosol. Phosphoribosyl-AMP cyclohydrolase (EC 3.5.4.19), encoded by CLOINNGCF_902166105_15085 or CLOINNGCF_902166105_15090. Rhea 20049, 20050; KEGG R04037; MetaNetX MNXR103154.
- 1-(5-Phosphoribosyl)-5-[(5-phosphoribosylamino)methylideneamino]imidazole-4-carboxamide ⇌ 5-[(5-phospho-1-deoxyribulos-1-ylamino)methylideneamino]-1-(5-phosphoribosyl)imidazole-4-carboxamide in the cytosol. 1-(5-phosphoribosyl)-5-[(5-phosphoribosylamino)methylideneamino)imidazole-4-carboxamide isomerase (EC 5.3.1.16), encoded by CLOINNGCF_902166105_15075. Rhea 15469, 15470; KEGG R04640; MetaNetX MNXR103169.
- L-Glutamine + 5-[(5-phospho-1-deoxyribulos-1-ylamino)methylideneamino]-1-(5-phosphoribosyl)imidazole-4-carboxamide → 5-Amino-1-(5-Phospho-D-ribosyl)imidazole-4-carboxamide + D-erythro-1-(Imidazol-4-yl)glycerol 3-phosphate + L-Glutamate + H+ in the cytosol. Imidazole-glycerol-3-phosphate synthase (EC 2.4.2.-, 4.1.3.-), encoded by CLOINNGCF_902166105_15080 or (CLOINNGCF_902166105_15070 and CLOINNGCF_902166105_15080). Rhea 24793, 24794; KEGG R04558; MetaNetX MNXR100811.
- D-erythro-1-(Imidazol-4-yl)glycerol 3-phosphate → H2O + 3-(Imidazol-4-yl)-2-oxopropyl phosphate in the cytosol. Imidazoleglycerol-phosphate dehydratase (EC 4.2.1.19), encoded by CLOINNGCF_902166105_15065. Rhea 11040, 11041; KEGG R03457; MetaNetX MNXR100813.
- L-Glutamate + 3-(Imidazol-4-yl)-2-oxopropyl phosphate → 2-Oxoglutarate + L-Histidinol phosphate in the cytosol. Histidinol-phosphate transaminase (EC 2.6.1.9), encoded by CLOINNGCF_902166105_15060. Rhea 23744, 23745; KEGG R03243; MetaNetX MNXR95852.
- H2O + L-Histidinol phosphate → L-Histidinol + Phosphate in the cytosol. Histidinol-phosphatase (EC 3.1.3.15), encoded by CLOINNGCF_902166105_06605 or CLOINNGCF_902166105_08340 or CLOINNGCF_902166105_15065 or CLOINNGCF_902166105_20920. Rhea 14465, 14466; KEGG R03013; MetaNetX MNXR100642.
- H2O + L-Histidinol + 2 NAD+ → 3 H+ + L-Histidine + 2 NADH in the cytosol. Histidinol dehydrogenase (EC 1.1.1.23), encoded by CLOINNGCF_902166105_15055. Rhea 20641, 20642; KEGG R01158; MetaNetX MNXR100587.